HOT1A3_ProkkaAnnotation_gapfill_model_SEED_model (wosnat/HOT1A3-model): Inositol phosphate metabolism
Organism: an organism or community that the file does not name
3 reactions and 3 genes.
The model file names no subsystems; reactions are grouped by the subsystem or pathway that their identifiers have in BiGG, VMH, KEGG or MetaCyc, so a group may be only a fragment of its pathway.

- H2O + Inositol 1-phosphate -> Phosphate + L-Inositol in the cytosol_0. 1D myo Inositol 1 phosphate phosphohydrolase (EC 3.1.3.25), encoded by ACZ81_RS13565.
- H2O + Inositol 4-phosphate -> Phosphate + L-Inositol in the cytosol_0. 1D myo Inositol 4 phosphate phosphohydrolase (EC 3.1.3.25), encoded by ACZ81_RS13565.
- 2-Inosose -> H2O + DKDI in the cytosol_0. 2,4,6/3,5-Pentahydroxycyclohexanone hydro-lyase (EC 4.2.1.44), encoded by ACZ81_RS01550 or ACZ81_RS01565.